Path2Models BMID000000141279: Glycosaminoglycan degradation
Organism: Melissococcus plutonius (strain DAT561)
2 reactions and 1 gene.
The model assigns no subsystems; reactions are grouped by the KEGG pathway of their KEGG reaction, so a group may be only a fragment of its pathway. Arrows are two-way because the pipeline did not curate directions.

1. R07809_c, EC 3.2.1.52
   H2O + MNXM9280 <-> N-acetyl-D-galactosamine + MNXM9325  (intracellular)
   Genes: MPD5_0185

2. R07810_c, EC 3.2.1.52
   H2O + MNXM7904 <-> N-acetyl-D-galactosamine + MNXM9325  (intracellular)
   Genes: MPD5_0185